46506.2062 (emmamglass/Bacterial_Pathogens_GENRE_Database), a genome-scale metabolic model of Bacteroides stercoris: subsystems with one or two reactions
The model file names no subsystems; reactions are grouped by the subsystem or pathway that their identifiers have in BiGG, VMH, KEGG or MetaCyc, so a group may be only a fragment of its pathway.
Gene identifiers with a prefix, such as oaq:DZC78_08610, appear to be sequence matches in KEGG and can belong to other species.

Carotenoid biosynthesis
1. 4,4'-diaponeurosporenoate glucosyltransferase (rxn07470_c), EC 2.4.1.-
   4,4'-Diaponeurosporenic acid → Glycosyl-4,4'-diaponeurosporenoate  (cytosol)
   Genes: oaq:DZC78_08610

Penicillin and cephalosporin biosynthesis
1. Penicillin hydrolase (rxn07099_c), EC 3.5.2.6
   H2O + Penam ⇌ Penicilloic acid + H+  (cytosol)
   Genes: bun:Bun01g_28100 or ibu:IB211_02388 or ada:A5CPEGH6_06590
2. Cephalosporin-C acetylhdrolase (rxn02196_c), EC 3.1.1.41
   Cephalosporin C + H2O ⇌ Deacetylcephalosporin C + Acetate + H+  (cytosol)
   Genes: evi:Echvi_1642 or bacw:QR42_01840

pyruvate fermentation to acetate and lactate I
1. Pyruvate Dehydrogenase (rxn30418_c), EC 1.2.1.-, 1.2.1.M10, 1.2.4.1
   CoA + NAD + Pyruvate ⇌ Acetyl-CoA + NADH + CO2  (cytosol)
   Genes: bhl:Bache_0734

superpathway of cytosolic glycolysis (plants), pyruvate dehydrogenase and TCA cycle
1. 2-Oxoglutarate dehydrogenase complex (rxn17745_c), EC 1.2.1.M9, 1.2.4.2, 1.8.1.4
   2-Oxoglutarate + NAD + CoA ⇌ Succinyl-CoA + NADH + CO2  (cytosol)
   Genes: bhl:Bache_0734

Phenylpropanoid biosynthesis
1. S-Adenosyl-L-Methionine:Caffeoyl-Coa 3-O-Methyltransferase (rxn33703_c), EC 2.1.1.104
   5-Hydroxyferuloyl-CoA + S-Adenosyl-L-methionine ⇌ Sinapoyl-CoA + S-Adenosyl-homocysteine + H+  (cytosol)
   Genes: bis:DXK01_006405
2. Beta-D-Glucosyl-2-Coumarinate Glucohydrolase (rxn33569_c), EC 3.2.1.21
   beta-D-Glucosyl-2-coumarinate + H2O ⇌ beta-D-Glucose + 2-Coumarinate  (cytosol)
   Genes: bis:DXK01_012955 or bvu:BVU_1162 or lpk:LACPI_0678 or bun:Bun01g_04130 or bfb:VU15_17150 or fnk:E1750_16920 or bfs:BF9343_2818 or bun:Bun01g_16400 or btho:Btheta7330_04370 or bis:DXK01_002960 or bun:Bun01g_36040

D-Alanine metabolism
1. ALAR (rxn38030_c), EC 5.1.1.1
   L-Alanine ⇌ D-Alanine  (cytosol)
   Genes: aps:CFPG_122
2. ALAALAr (rxn38070_c), EC 6.3.2.4
   2 D-Alanine + ATP → Ala-Ala + ADP + Phosphate + H+  (cytosol)
   Genes: hhy:Halhy_2387 or bhf:C3V43_07970

Arachidonic acid metabolism
1. Glutathione: 15-HPETE oxidoreductase (rxn04841_c), EC 1.11.1.9
   15(S)-HPETE + 2 GSH → Oxidized glutathione + 15(S)-HETE + H2O  (cytosol)
   Genes: kfv:AS188_04365 or apm:HIMB5_00006620
2. Glutathione: 5-HPETE oxidoreductase (rxn04840_c), EC 1.11.1.9
   5(S)-HPETE + 2 GSH → 5-HETE + H2O + Oxidized glutathione  (cytosol)
   Genes: kfv:AS188_04365 or apm:HIMB5_00006620

superpathway of seleno-compound metabolism
1. O3-Acetyl-L-serine acetate-lyase (adding hydrogen sulfide) (rxn35480_c), EC 2.5.1.47
   Selenide + O-Acetyl-L-serine ⇌ Selenocysteine + Acetate  (cytosol)
   Genes: bun:Bun01g_06590 or pfla:Pflav_073950 or bun:Bun01g_17830

N-Glycan biosynthesis
1. GDPmannose:dolichyl-phosphate O-beta-D-mannosyltransferase (rxn05918_c), EC 2.4.1.83
   GDP-mannose + Dolichyl phosphate + H+ ⇌ Dolichyl phosphate D-mannose + GDP  (cytosol)
   Genes: bbd:Belba_2128 or pcl:Pcal_0481 or bun:Bun01g_21330 or fte:Fluta_0176 or kcr:Kcr_0200 or acry:AC20117_18750

Rapoport-Luebering glycolytic shunt
1. Mipp1 (rxn21401_c), EC 3.1.3.80
   DPG + H2O ⇌ 2-Phospho-D-glycerate + Phosphate  (cytosol)
   Genes: fmo:C4N19_07540

Benzoate degradation
1. 4-Carboxymuconolactone carboxy-lyase (rxn02483_c), EC 4.1.1.44
   4-Carboxymuconolactone + H+ → 3-oxoadipate-enol-lactone + CO2  (cytosol)
   Genes: vbc:C5Q97_18630 or amu:Amuc_1806
2. 2,5-Dihydro-5-oxofuran-2-acetate lyase (decyclizing) (rxn15641_c), EC 5.5.1.1
   cis,cis-Muconate + H+ ⇌ (+)-Muconolactone  (cytosol)
   Genes: toy:FO059_13940

lactose degradation II
1. 3-Ketolactose Hydrolase (rxn38162_c), EC 3.2.1.23
   3-Ketolactose + H2O ⇌ 3-Keto-beta-D-galactose + beta-D-Glucose  (cytosol)
   Genes: fls:GLV81_10835 or lrs:PX52LOC_03356 or bcel:BcellWH2_02350 or alus:STSP2_02529 or bfg:BF638R_0910 or psn:Pedsa_3402 or bhf:C3V43_03980 or mbas:ALGA_0699 or bun:Bun01g_00360 or bxy:BXY_48310 or bun:Bun01g_19170

enterobacterial common antigen biosynthesis
1. Udp-N-Acetyl-D-Glucosamine:Undecaprenyl-Phosphate N-Acetyl-D-Glucosamine Phosphotransferase (rxn08040_c), EC 2.7.8.33
   UDP-N-acetylglucosamine + Undecaprenylphosphate ⇌ Undecaprenyl diphospho N-acetyl-glucosamine + UMP  (cytosol)
   Genes: gur:Gura_3046 or dti:Desti_2538 or buy:D8S85_03865 or parc:CI960_03185 or ffa:FFWV33_16615

Polyketide sugar unit biosynthesis
1. Dtdp-3-Amino-3,4,6-Trideoxy-D-Glucose:2-Oxoglutarate Aminotransferase (rxn04288_c), EC 2.6.1.-
   dTDP-3-oxo-4,6-dideoxy-D-glucose + L-Glutamate ⇌ dTDP-3-amino-3,4,6-trideoxy-D-glucose + 2-Oxoglutarate  (cytosol)
   Genes: plat:C6W10_35925

Biosynthesis of unsaturated fatty acids
1. rxn07573 (rxn07573_c), EC 1.1.1.-
   3-Oxostearoyl-CoA + NADPH + H+ ⇌ 3-Hydroxystearoyl-CoA + NADP  (cytosol)
   Genes: bhl:Bache_1116 or elt:FGE20_07065 or laj:A0128_00085

Biosynthesis of type II polyketide products
1. R09354 (rxn16195_c)
   Plicamycin → 4'-keto-mithramycin + 2 H+  (cytosol)
   Genes: ag:CAK50787

Carbon fixation in photosynthetic organisms
1. Transketolase, Putative (rxn31366_c), EC 2.2.1.1
   D-fructose-6-phosphate + Glyceraldehyde3-phosphate ⇌ D-Xylulose5-phosphate + D-Erythrose4-phosphate  (cytosol)
   Genes: apv:Apar_0129 or bis:DXK01_019385
2. Sedoheptulose 1,7-Bisphosphate D-Glyceraldehyde-3-Phosphate-Lyase (rxn31868_c), EC 4.1.2.-, 4.1.2.13
   D-Erythrose4-phosphate + Glycerone-phosphate ⇌ Sedoheptulose 1,7-bisphosphate  (cytosol)
   Genes: bun:Bun01g_20850

Glycosphingolipid biosynthesis - ganglio series
1. N-Acetyl-D-galactosaminyl-(N-acetylneuraminyl)-D-galactosyl-D- glucosylceramide N-acetylhexosaminohydrolase (rxn15478_c), EC 3.2.1.52
   GM2 + H2O ⇌ N-Acetyl-beta-D-galactosamine + GM3  (cytosol)
   Genes: bcac:CGC64_06040 or bdo:EL88_22060 or bun:Bun01g_36790 or alus:STSP2_00164 or bcel:BcellWH2_03463 or erm:EYR00_13265 or bun:Bun01g_00670 or fcr:HYN56_03295 or gdj:Gdia_1396 or bcel:BcellWH2_02122 or pfus:ADJ77_04110

Limonene and pinene degradation
1. Perillyl-alcohol:NAD+ oxidoreductase (rxn02772_c), EC 1.1.1.144
   Perillyl alcohol + NAD ⇌ Perillaldehyde + NADH + H+  (cytosol)
   Genes: ag:AAC25032

Lysine degradation
1. L-Lysine 2,3-aminomutase (rxn00321_c), EC 5.4.3.2
   L-Lysine ⇌ L-beta-Lysine  (cytosol)
   Genes: bun:Bun01g_19770

molybdenum cofactor biosynthesis
1. Adenylyl-Molybdopterin:Molybdate Molybdate Transferase (Amp-Forming) (rxn16583_c), EC 2.10.1.1
   Molybdate + 5'-O-{[({[(5aR,8R,9aR)-2-amino-4-oxo-6-sulfanyl-7-sulfido-3,5,5a,8,9a,10-hexahydro-4H-pyrano[3,2-g]pteridin-8-yl]methoxy}phosphinato)oxy]phosphinato}adenosine + H+ ⇌ Mo-molybdopterin + H2O + AMP  (cytosol)
   Genes: aai:AARI_04680

Ascorbate and aldarate metabolism
1. rxn07486 (rxn07486_c), EC 2.7.1.69
   L-Ascorbate + Protein N-pros-phosphohistidine ⇌ L-Ascorbate 6-phosphate + Protein histidine  (cytosol)
   Genes: ppy:PPE_03460
2. L-Galactose:Nad+ 1-Oxidoreductase (rxn07490_c), EC 1.1.1.122, 1.1.1.316
   L-Galactose + NAD ⇌ L-Galactono-1,4-lactone + NADH + H+  (cytosol)
   Genes: ccz:CCALI_02601

beta-alanine biosynthesis II
1. Propionate--Coa Ligase (rxn28089_c), EC 6.2.1.1, 6.2.1.17
   ATP + CoA + Propionate → Propionyl-CoA + PPi + AMP + H+  (cytosol)
   Genes: rch:RUM_09930 or bis:DXK01_002185

cyanate degradation
1. Carbonic acid hydro-lyase (rxn37640_c), EC 4.2.1.1
   H+ + H2CO3 ⇌ H2O + CO2  (cytosol)
   Genes: bun:Bun01g_13610 or alg:AQULUS_11450

Styrene degradation
1. Acrylamidase (rxn38278_c), EC 3.5.1.4
   Acrylamide + H2O → Acrylate + NH3  (cytosol)
   Genes: lagg:B0E33_10030

Tryptophan metabolism
1. Indole Acetamide Hydrolase (rxn38702_c), EC 3.5.1.4
   Indole-3-acetamide + H2O → Indoleacetate + NH3  (cytosol)
   Genes: lagg:B0E33_10030 or anp:FK178_01800
2. L-Tryptophan Indole-Lyase (Deaminating; Pyruvate-Forming) (rxn00473_c), EC 4.1.99.1
   L-Tryptophan + H2O ⇌ indol + NH3 + Pyruvate  (cytosol)
   Genes: bun:Bun01g_21110

Aminobenzoate degradation
1. Acylamide aminohydrolase (rxn03869_c), EC 3.5.1.4
   Benzamide + H2O → Benzoate + NH3  (cytosol)
   Genes: lagg:B0E33_10030

Butirosin and neomycin biosynthesis
1. FMNH2:NAD+ oxidoreductase (rxn03974_c), EC 1.5.1.-, 1.5.1.29, 1.5.1.39
   NAD + FMNH2 ⇌ NADH + FMN + H+  (cytosol)
   Genes: mpi:Mpet_2012 or bcir:C2I06_12235 or fpa:FPR_06350 or psil:PMA3_18105 or bcel:BcellWH2_01611
2. FMN reductase (rxn13939_c), EC 1.5.1.-, 1.5.1.29, 1.5.1.38
   NADPH + FMN + H+ ⇌ NADP + FMNH2  (cytosol)
   Genes: mpi:Mpet_2012 or bcir:C2I06_12235 or fpa:FPR_06350 or nei:BG910_08645 or bcel:BcellWH2_01611

Zeatin biosynthesis
1. delta2-isopentenyl-diphosphate:tRNA isopentenyltransferase (rxn14073_c), EC 2.5.1.75
   tRNA + DMAPP ⇌ tRNA containing 6-isopentenyladenosine + PPi  (cytosol)
   Genes: bcel:BcellWH2_04113 or bun:Bun01g_17660

Biosynthesis of ansamycins
1. 1-deoxy-1-imino-D-erythrose 4-phosphate synthase (rxn38499_c), EC 2.2.1.1
   ribose-5-phosphate + Aminofructose 6-phosphate ⇌ Iminoerythrose 4-phosphate + Sedoheptulose7-phosphate  (cytosol)
   Genes: apv:Apar_0129 or bis:DXK01_019385

nylon-6 oligomer degradation
1. N-(6-Aminohexanoyl)-6-aminohexanoate amidohydrolase (rxn00044_c), EC 3.5.1.46
   N-(6-Aminohexanoyl)-6-aminohexanoate + H2O ⇌ 2 Epsilcapramine  (cytosol)
   Genes: ag:BAA05087

Nitrotoluene degradation
1. rxn07824 (rxn07824_c), EC 1.12.99.6, 1.2.7.1, 1.2.99.2
   2,4-Diamino-6-nitrotoluene ⇌ 2,4-Diamino-6-hydroxylaminotoluene  (cytosol)
   Genes: mthm:FZP57_01285

Kdo transfer to lipid IVA III (Chlamydia)
1. Cmp-3-Deoxy-D-Manno-Oct-2-Ulosonate:(Kdo)2-Lipid Iva 3-Deoxy-D-Manno-Oct-2-Ulosonate Transferase [(2->8) Glycosidic Bond-Forming] (rxn16607_c), EC 2.4.99.14
   CMP-KDO + kdo2-lipid iva ⇌ Kdo3-lipid IVA + CMP + H+  (cytosol)
   Genes: bun:Bun01g_11180

superpathway of (Kdo)2-lipid A biosynthesis
1. D-Arabinose-5-Phosphate Aldose-Ketose-Isomerase (rxn32044_c), EC 5.3.1.13
   D-Ribulose5-phosphate ⇌ D-Arabinose5-phosphate  (cytosol)
   Genes: bhl:Bache_0615

Metabolism of xenobiotics by cytochrome P450
1. Trichloroethanol:NAD+ oxidoreductase (rxn32682_c), EC 1.1.1.1
   Chloral hydrate + NADH + H+ ⇌ Trichloroethanol + H2O + NAD  (cytosol)
   Genes: bfr:BF1290

Naphthalene degradation
1. Alcohol:Nad+ Oxidoreductase (rxn31891_c), EC 1.1.1.1
   (2-Naphthyl)methanol + NAD ⇌ 2-Naphthaldehyde + NADH + H+  (cytosol)
   Genes: bfr:BF1290
2. 1-Hydroxymethylnaphthalene:Nad+ Oxidoreductase (rxn04726_c), EC 1.1.1.1
   1-Naphthalenemethanol + NAD ⇌ 1-Naphthaldehyde + NADH + H+  (cytosol)
   Genes: bfr:BF1290

Steroid degradation
1. androstenedione:acceptor Delta1-oxidoreductase (rxn16722_c), EC 1.3.99.4
   Androstenedione + A ⇌ 1,4-Androstadiene-3,17-dione + AH2  (cytosol)
   Genes: ded:DHBDCA_p2416

iron reduction and absorption
1. RXN-9458.ce (rxn25583_c)
   2 Fe2+ [extracellular] ⇌ 2 Fe2+ [cytosol]

superpathway of chorismate metabolism
1. rxn47399_c, EC 2.6.1.85
   L-Glutamate → L-Glutamine + Chorismate  (cytosol)

superpathway of indole-3-acetate conjugate biosynthesis
1. rxn46381_c
   ATP + L-Leucine + Indoleacetate → PPi + AMP + H+  (cytosol)

polyacyltrehalose biosynthesis
1. rxn47719_c
   Long-Chain-Acyl-CoAs + 6 NADPH + 6 H+ + 3 D-methylmalonyl-CoA + ACP ⇌ 3 H2O + 6 NADP + 4 CoA + 3 CO2  (cytosol)

Steroid biosynthesis
1. (S)-2,3-Epoxysqualene mutase (cyclizing, cycloartenol-forming) (rxn02291_c), EC 5.4.99.8
   Squalene 2,3-oxide ⇌ Cycloartenol  (cytosol)

superpathway of L-arginine, putrescine, and 4-aminobutanoate degradation
1. rxn41010_c, EC 6.3.1.11
   ATP + L-Glutamate + Putrescine → ADP + Phosphate + H+  (cytosol)

reactive oxygen species degradation
1. rxn48170_c, EC 1.11.1.9
   2 H2O → H2O2 + 2 GSH  (cytosol)

fatty acids biosynthesis (yeast)
1. rxn46599_c
   2 NADPH + Acetyl-CoA + 4 H+ + Malonyl-CoA ⇌ 2 NADP + CoA + CO2 + Long-Chain-Acyl-CoAs  (cytosol)

lovastatin biosynthesis
1. Acyl-Coa:Malonyl-Coa C-Acyltransferase (Decarboxylating, Oxoacyl- And Enoyl-Reducing, Thioester-Hydrolysing) (rxn07217_c), EC 2.3.1.161
   11 NADPH + S-Adenosyl-L-methionine + Acetyl-CoA + 18 H+ + 8 Malonyl-CoA → 6 H2O + 11 NADP + 9 CoA + 8 CO2 + S-Adenosyl-homocysteine + Dihydromonacolin L  (cytosol)

nitrogen fixation I (ferredoxin)
1. NITROGENASE-RXN (rxn20289_c), EC 1.18.6.1
   8 Reduced-ferredoxins + 16 H2O + 16 ATP + N2 ⇌ 8 Oxidized-ferredoxins + 16 ADP + 16 Phosphate + 2 NH3 + 6 H+ + H2  (cytosol)

1,3-propanediol biosynthesis (engineered)
1. D-glucose transport in via proton symport (rxn05573_c)
   D-Glucose [extracellular] + H+ [extracellular] ⇌ D-Glucose [cytosol] + H+ [cytosol]